Glycolysis / Gluconeogenesis in an organism or community that the file does not name
Subsystem of F_nucleatum_subsp_vincentii (behzadk/ParaGEM), a genome-scale metabolic model of an organism or community that the file does not name. It holds 19 reactions and 22 genes.
The model file names no subsystems; reactions are grouped by the subsystem or pathway that their identifiers have in BiGG, VMH, KEGG or MetaCyc, so a group may be only a fragment of its pathway.

1. Enolase, EC 4.2.1.11
   D-Glycerate 2-phosphate <-> H2O + Phosphoenolpyruvate  (cytosol)
   Genes: EAA24706_1

2. Pyruvate kinase, EC 2.7.1.40
   ADP + H+ + Phosphoenolpyruvate -> ATP + Pyruvate  (cytosol)
   Genes: EAA24705_1

3. L-lactate dehydrogenase, EC 1.1.1.27
   L-Lactate + Nicotinamide adenine dinucleotide <-> H+ + Nicotinamide adenine dinucleotide - reduced + Pyruvate  (cytosol)
   Genes: EAA24990_1

4. Glucose 6 phosphate isomerase, EC 5.3.1.9
   Beta D glucose 6 phosphate <-> D-Fructose 6-phosphate  (cytosol)

5. Phosphofructokinase, EC 2.7.1.11
   ATP + D-Fructose 6-phosphate -> ADP + D-Fructose 1,6-bisphosphate + H+  (cytosol)
   Genes: EAA25082_1

6. Fructose-bisphosphate aldolase, EC 4.1.2.13
   D-Fructose 1,6-bisphosphate <-> Dihydroxyacetone phosphate + Glyceraldehyde 3-phosphate  (cytosol)
   Genes: EAA23353_1

7. Triose-phosphate isomerase, EC 5.3.1.1
   Dihydroxyacetone phosphate <-> Glyceraldehyde 3-phosphate  (cytosol)
   Genes: EAA24071_1

8. Glyceraldehyde-3-phosphate dehydrogenase, EC 1.2.1.59
   Glyceraldehyde 3-phosphate + Nicotinamide adenine dinucleotide + Phosphate <-> 3-Phospho-D-glyceroyl phosphate + H+ + Nicotinamide adenine dinucleotide - reduced  (cytosol)
   Genes: EAA24760_1

9. Phosphoglycerate kinase, EC 2.7.2.3
   3-Phospho-D-glycerate + ATP <-> 3-Phospho-D-glyceroyl phosphate + ADP  (cytosol)
   Genes: EAA24071_1 or EAA24761_1 Closed in the default model.

10. Fructose-bisphosphatase, EC 3.1.3.11
   D-Fructose 1,6-bisphosphate + H2O -> D-Fructose 6-phosphate + Phosphate  (cytosol)
   Genes: EAA23392_1 or EAA24984_1 or EAA24999_1

11. Glucose-6-phosphate isomerase, EC 5.3.1.9
   D-Glucose 6-phosphate <-> D-Fructose 6-phosphate  (cytosol)
   Genes: EAA23978_1

12. Hexokinase (D-glucose:ATP), EC 2.7.1.2
   ATP + D-Glucose -> ADP + D-Glucose 6-phosphate + H+  (cytosol)
   Genes: EAA24995_1

13. PEPCK re, EC 4.1.1.32
   GTP + Oxaloacetate -> CO2 + GDP + Phosphoenolpyruvate  (cytosol)
   Genes: EAA23798_1

14. Phosphoglycerate mutase, EC 5.4.2.12
   D-Glycerate 2-phosphate <-> 3-Phospho-D-glycerate  (cytosol)
   Genes: EAA23986_1 or EAA24582_1

15. 1,4-alpha-glucan branching enzyme (glycogen -> bglycogen), EC 2.4.1.18
   Glycogen -> Branching glycogen  (cytosol)
   Genes: EAA24900_1

16. Glycogen phosphorylase, EC 2.4.1.1
   Branching glycogen + Phosphate -> D-Glucose 1-phosphate  (cytosol)
   Genes: EAA24901_1

17. Glucose-1-phosphate adenylyltransferase, EC 2.7.7.27
   ATP + D-Glucose 1-phosphate + H+ -> ADPglucose + Diphosphate  (cytosol)
   Genes: EAA24898_1 or EAA24899_1

18. Glycogen synthase (ADPGlc), EC 2.4.1.21
   ADPglucose -> ADP + Glycogen + H+  (cytosol)
   Genes: EAA24044_1 or EAA24897_1

19. Glycogen phosphorylase
   Glycogen + Phosphate -> D-Glucose 1-phosphate  (cytosol)
   Genes: EAA24900_1 or EAA24901_1